Nucleotide salvage pathway in Streptococcus sanguinis SK340
Subsystem of AGORA2 Streptococcus sanguinis SK340, a genome-scale metabolic model of Streptococcus sanguinis SK340, version 2.01. It holds 4 reactions and 7 genes.

1. Adenine Phosphoribosyltransferase (ADPT), EC 2.4.2.7, 2.4.2.8
   Adenine + 5-Phospho-alpha-D-ribose 1-diphosphate => AMP + Diphosphate  (cytosol)
   Genes: WP_002917059.1 or HMPREF9387_RS06685

2. Guanine Phosphoribosyltransferase (GUAPRT), EC 2.4.2.22, 2.4.2.7, 2.4.2.8
   Guanine + 5-Phospho-alpha-D-ribose 1-diphosphate => GMP + Diphosphate  (cytosol)
   Genes: HMPREF9387_RS11465

3. Hypoxanthine Phosphoribosyltransferase (Hypoxanthine) (HXPRT), EC 2.4.2.8
   Hypoxanthine + 5-Phospho-alpha-D-ribose 1-diphosphate => IMP + Diphosphate  (cytosol)
   Genes: HMPREF9387_RS11465

4. uracil phosphoribosyltransferase (UPPRT), EC 2.4.2.9
   5-Phospho-alpha-D-ribose 1-diphosphate + uracil => Diphosphate + UMP  (cytosol)
   Genes: HMPREF9387_RS06325 and (HMPREF9387_RS06325 or WP_002898344.1 or WP_002894672.1 or HMPREF9387_RS08250)